One subsystem of 1177117.3 (emmamglass/ProbioticsAndWomensHealth), a genome-scale metabolic model of Vreelandella stevensii S18214: 3 reactions and 7 genes.
The model file names no subsystems; reactions are grouped by the subsystem or pathway that their identifiers have in BiGG, VMH, KEGG or MetaCyc, so a group may be only a fragment of its pathway.
Identifiers like bgq:X265_30600 are KEGG genes, often of other species, which seem to stand in for this genome's matching genes.

reaction | equation | compartment | EC | gene rule | PMID
Acyl-Coa Oxidase | Myristoyl-CoA + O2 => H2O2 + (2E)-Tetradecenoyl-CoA | cytosol | 1.3.3.6 | bgq:X265_30600 or bme:BMEII0495 or hhh:CLM76_16090 or pla:Plav_0775 | -
Acyl-Coa Oxidase | Palmitoyl-CoA + O2 => H2O2 + (2E)-Hexadecenoyl-CoA | cytosol | 1.3.3.6 | bgq:X265_30600 or bme:BMEII0495 or hhh:CLM76_16090 or pla:Plav_0775 | -
Acyl-Coa Oxidase | Hexanoyl-CoA + O2 => H2O2 + (2E)-Hexenoyl-CoA | cytosol | 1.3.3.6 | bgq:X265_30600 or bme:BMEII0495 or hhh:CLM76_16090 or bmb:BruAb1_1314 or fnu:FN1424 or pla:Plav_0775 or reh:H16_B0752 | -

Genes: bgq:X265_30600, bme:BMEII0495, hhh:CLM76_16090, pla:Plav_0775, bmb:BruAb1_1314, fnu:FN1424, reh:H16_B0752

Subsystem: fatty acid beta-oxidation II (peroxisome)